One subsystem of 28116.7 (emmamglass/PATHGENN), a genome-scale metabolic model of Bacteroides ovatus: 4 reactions and 3 genes.
The model file names no subsystems; reactions are grouped by the subsystem or pathway that their identifiers have in BiGG, VMH, KEGG or MetaCyc, so a group may be only a fragment of its pathway.
Gene identifiers with a prefix, such as bfr:BF1290, appear to be sequence matches in KEGG and can belong to other species.

- 3,4-Dihydroxymandelaldehyde + NADH + H+ <=> 3,4-Dihydroxyphenylethyleneglycol + NAD in the cytosol. 3,4-Dihydroxyphenylglycolaldehyde Reductase (EC 1.1.1.1), encoded by bfr:BF1290.
- 3-Hydroxyphenylacetate + NADH + O2 + H+ => Homoprotocatechuate + H2O + NAD in the cytosol. 3-Hydroxyphenylacetate,NADH:oxygen oxidoreductase (3-hydroxylating) (EC 1.14.13.3, 1.14.14.9), encoded by psil:PMA3_18105.
- 4-Hydroxyphenylacetate + NADH + O2 + H+ => Homoprotocatechuate + H2O + NAD in the cytosol. 4-hydroxyphenylacetate,NADH:oxygen oxidoreductase (3-hydroxylating) (EC 1.14.13.3, 1.14.14.9), encoded by psil:PMA3_18105.
- 3-Fumarylpyruvate + H2O => Pyruvate + H+ + Fumarate in the cytosol. 3-Fumarylpyruvate Fumarylhydrolase (EC 3.7.1.-, 3.7.1.20, 3.7.1.5), encoded by bfs:BF9343_3680.

Subsystem: Tyrosine metabolism